One subsystem of 1659.4 (emmamglass/PATHGENN), a genome-scale metabolic model of Actinomyces israelii: 56 reactions and 42 genes.
The model file names no subsystems; reactions are grouped by the subsystem or pathway that their identifiers have in BiGG, VMH, KEGG or MetaCyc, so a group may be only a fragment of its pathway.
The model names genes by KEGG entries, such as bana:BARAN1_0251. These are probably homologs, not this organism's own genes.

reaction | equation | compartment | EC | gene rule | PMID
5'-Nucleotidase (Dcmp) | dCMP + H2O -> Deoxycytidine + Phosphate | cytosol | 3.1.3.-, 3.1.3.5 | bana:BARAN1_0251 or air:NCTC12972_01900 or lxl:KDY119_03141 | -
Deoxycytidine aminohydrolase | H2O + H+ + Deoxycytidine <-> NH3 + Deoxyuridine | cytosol | 3.5.4.14, 3.5.4.5 | air:NCTC12972_01245 | -
deoxyuridine:orthophosphate 2-deoxy-D-ribosyltransferase | Phosphate + Deoxyuridine <-> Uracil + deoxyribose-1-phosphate | cytosol | 2.4.2.1, 2.4.2.23, 2.4.2.3 | air:NCTC12972_01814 or air:NCTC12972_01244 or ane:AN27039_0084 or air:NCTC12972_01242 | -
5,6-Dihydrouracil:NAD+ oxidoreductase | Hydrouracil + NAD <-> NADH + H+ + Uracil | cytosol | 1.3.1.1 | palk:PSAKL28_32490 | -
UMP diphosphorylase | Uracil + PRPP -> PPi + H+ + UMP | cytosol | 2.4.2.9 | air:NCTC12972_00799 or air:NCTC12972_01823 | -
Ump Kinase | UMP + ATP + H+ <-> ADP + UDP | cytosol | 2.7.4.14, 2.7.4.22, 2.7.4.4 | air:NCTC12972_01165 or ske:Sked_19860 | -
Rxnqt-4150 | H2O + UMP -> Uridine + Phosphate | cytosol | 3.1.3.5 | bana:BARAN1_0251 or air:NCTC12972_01900 or lxl:KDY119_03141 | -
ITP:uridine 5'-phosphotransferase | ITP + Uridine <-> H+ + IDP + UMP | cytosol | 2.7.1.48 | dva:DAD186_15460 | -
ITP:cytidine 5'-phosphotransferase | ITP + Cytidine <-> CMP + H+ + IDP | cytosol | 2.7.1.48 | dva:DAD186_15460 | -
dUTP:uridine 5'-phosphotransferase | Uridine + dUTP <-> H+ + UMP + dUDP | cytosol | 2.7.1.48 | dva:DAD186_15460 | -
dGTP:uridine 5'-phosphotransferase | dGTP + Uridine <-> H+ + UMP + dGDP | cytosol | 2.7.1.48 | dva:DAD186_15460 | -
GTP:uridine 5'-phosphotransferase | GTP + Uridine <-> GDP + H+ + UMP | cytosol | 2.7.1.48 | dva:DAD186_15460 | -
UTP:uridine 5'-phosphotransferase | UTP + Uridine <-> UDP + H+ + UMP | cytosol | 2.7.1.48 | dva:DAD186_15460 | -
dCTP:uridine 5'-phosphotransferase | Uridine + dCTP <-> H+ + UMP + dCDP | cytosol | 2.7.1.48 | dva:DAD186_15460 | -
dTTP:uridine 5'-phosphotransferase | Uridine + TTP <-> H+ + UMP + dTDP | cytosol | 2.7.1.48 | dva:DAD186_15460 | -
ATP:uridine 5'-phosphotransferase | ATP + Uridine <-> ADP + H+ + UMP | cytosol | 2.7.1.48 | dva:DAD186_15460 | -
dATP:uridine 5'-phosphotransferase | dATP + Uridine <-> H+ + UMP + dADP | cytosol | 2.7.1.48 | dva:DAD186_15460 | -
dATP:cytidine 5'-phosphotransferase | dATP + Cytidine <-> CMP + H+ + dADP | cytosol | 2.7.1.48 | dva:DAD186_15460 | -
Dtdp Phosphotransferase | dTDP + ATP <-> ADP + TTP | cytosol | 2.7.4.6 | air:NCTC12972_01199 | -
dTTP:cytidine 5'-phosphotransferase | TTP + Cytidine <-> CMP + H+ + dTDP | cytosol | 2.7.1.48 | dva:DAD186_15460 | -
Thymidylate Kinase | ATP + H+ + dTMP <-> ADP + dTDP | cytosol | 2.7.4.12, 2.7.4.13, 2.7.4.9 | air:NCTC12972_02118 or plak:A1s21155_00115 | -
Cytidylate Kinase | ATP + H+ + dCMP <-> dCDP + ADP | cytosol | 2.7.4.14, 2.7.4.25 | ske:Sked_19860 | -
2'-Deoxycytidine diphosphate:oxidized-thioredoxin 2'-oxidoreductase | CDP + trdrd <-> H2O + dCDP + trdox | cytosol | 1.17.4.1 | jpo:G7058_09485 or air:NCTC12972_01999 or air:NCTC12972_01986 or air:NCTC12972_00328 | -
Dcdp Phosphotransferase | ATP + dCDP <-> ADP + dCTP | cytosol | 2.7.4.6 | air:NCTC12972_01199 | -
Dctp Deaminase | dCTP + H2O + H+ <-> dUTP + NH3 | cytosol | 3.5.4.13 | air:NCTC12972_01689 | -
Dudp Phosphotransferase | ATP + dUDP <-> ADP + dUTP | cytosol | 2.7.4.6 | air:NCTC12972_01199 | -
Dutp Pyrophosphatase | H2O + dUTP -> PPi + 2 H+ + dUMP | cytosol | 3.6.1.19, 3.6.1.23 | air:NCTC12972_00536 or cst:CLOST_0588 | -
5'-Nucleotidase (Dump) | dUMP + H2O -> Deoxyuridine + Phosphate | cytosol | 3.1.3.5 | bana:BARAN1_0251 or air:NCTC12972_01900 or lxl:KDY119_03141 | -
5,10-Methylenetetrahydrofolate:dUMP C-methyltransferase | 5-10-Methylenetetrahydrofolate + dUMP -> Dihydrofolate + dTMP | cytosol | 2.1.1.45 | air:NCTC12972_00385 | -
5'-nucleotidase (dTMP) | dTMP + H2O -> Thymidine + Phosphate | cytosol | 3.1.3.35, 3.1.3.5 | bana:BARAN1_0251 or air:NCTC12972_01900 or lxl:KDY119_03141 | -
Thymidine:Phosphate Deoxy-Alpha-D-Ribosyltransferase | Phosphate + Thymidine <-> deoxyribose-1-phosphate + Thymine | cytosol | 2.4.2.2, 2.4.2.4 | air:NCTC12972_01244 or ane:AN27039_0084 | -
5,6-Dihydrothymine:NAD+ oxidoreductase | Dihydrothymine + NAD <-> Thymine + NADH + H+ | cytosol | 1.3.1.1 | palk:PSAKL28_32490 | -
ATP:dUMP phosphotransferase | ATP + H+ + dUMP <-> ADP + dUDP | cytosol | 2.7.4.4, 2.7.4.9 | air:NCTC12972_02118 or plak:A1s21155_00115 | -
2'-Deoxyuridine 5'-diphosphate:oxidized-thioredoxin | UDP + trdrd <-> dUDP + H2O + trdox | cytosol | 1.17.4.1 | jpo:G7058_09485 or air:NCTC12972_01999 or air:NCTC12972_01986 or air:NCTC12972_00328 | -
dUTP:cytidine 5'-phosphotransferase | dUTP + Cytidine <-> CMP + H+ + dUDP | cytosol | 2.7.1.48 | dva:DAD186_15460 | -
Thioredoxin Reductase (Nadph) | trdox + NADPH + H+ <-> trdrd + NADP | cytosol | 1.6.4.5, 1.8.1.9 | air:NCTC12972_01906 or tpr:Tpau_2496 or goc:CXX93_12790 or lxl:KDY119_01779 | -
dCTP:cytidine 5'-phosphotransferase | dCTP + Cytidine <-> CMP + H+ + dCDP | cytosol | 2.7.1.48 | dva:DAD186_15460 | -
dGTP:cytidine 5'-phosphotransferase | dGTP + Cytidine <-> CMP + H+ + dGDP | cytosol | 2.7.1.48 | dva:DAD186_15460 | -
Cytidine Deaminase | H2O + H+ + Cytidine <-> NH3 + Uridine | cytosol | 3.5.4.5 | air:NCTC12972_01245 | -
Cytidine-5'-Monophosphate Phosphohydrolase | CMP + H2O -> Cytidine + Phosphate | cytosol | 3.1.3.5, 3.1.3.91 | bana:BARAN1_0251 or air:NCTC12972_01900 or lxl:KDY119_03141 | -
UTP:cytidine 5'-phosphotransferase | UTP + Cytidine <-> UDP + CMP + H+ | cytosol | 2.7.1.48 | dva:DAD186_15460 | -
ATP:cytidine 5'-phosphotransferase | ATP + Cytidine <-> ADP + CMP + H+ | cytosol | 2.7.1.-, 2.7.1.213, 2.7.1.48 | dva:DAD186_15460 | -
GTP:cytidine 5'-phosphotransferase | GTP + Cytidine <-> GDP + CMP + H+ | cytosol | 2.7.1.-, 2.7.1.48 | dva:DAD186_15460 | -
ODCase | Orotidylic acid + H+ -> CO2 + UMP | cytosol | 4.1.1.23 | air:NCTC12972_00805 | -
Cytidylate Kinase | ATP + CMP + H+ <-> CDP + ADP | cytosol | 2.7.4.14, 2.7.4.25 | ske:Sked_19860 | -
ATP:CDP phosphotransferase | ATP + CDP <-> ADP + CTP | cytosol | 2.7.4.6 | air:NCTC12972_01199 | -
CTP aminohydrolase | H2O + CTP + H+ <-> UTP + NH3 | cytosol | 3.5.4.13 | air:NCTC12972_01689 | -
ATP:UDP phosphotransferase | ATP + UDP <-> ADP + UTP | cytosol | 2.7.4.6 | air:NCTC12972_01199 | -
Cytidine-5'-Monophosphate Phosphoribohydrolase | H2O + CMP <-> Cytosine + alpha-D-Ribose 5-phosphate | cytosol | 3.2.2.10 | orb:IPMB12_01065 | -
3-Hydroxypropionate:Nadp+ Oxidoreductase | Hydracrylic acid + NADP <-> NADPH + H+ + 3-Oxopropanoate | cytosol | 1.1.1.-, 1.1.1.298 | bun:Bun01g_23610 or bok:DM82_2427 | -
Atp:2'-Deoxy-5-Hydroxymethylcytidine-5'-Diphosphate Phosphotransferase | 2'-Deoxy-5-hydroxymethylcytidine-5'-diphosphate + ATP <-> 2'-Deoxy-5-hydroxymethylcytidine-5'-triphosphate + ADP | cytosol | 2.7.4.6 | air:NCTC12972_01199 | -
CARBPSYN-RXN | H2O + 2 ATP + L-Glutamine + H2CO3 -> 2 ADP + Phosphate + L-Glutamate + 2 H+ + Carbamoylphosphate | cytosol | 6.3.5.5 | air:NCTC12972_00803 or air:NCTC12972_00802 or air:NCTC12972_00804 or haxi:HAALTHF_04080n | -
ASPCARBTRANS-RXN | Carbamoylphosphate + L-Aspartate -> N-Carbamoyl-L-aspartate + Phosphate + H+ | cytosol | 2.1.3.2 | air:NCTC12972_00800 | -
Dihydroorotase | H+ + N-Carbamoyl-L-aspartate <-> S-Dihydroorotate + H2O | cytosol | 3.5.2.3 | bfd:NCTC4823_02545 or air:NCTC12972_00801 | -
(S)-dihydroorotate:quinone oxidoreductase | Chinone + S-Dihydroorotate <-> Quinol + Orotate | cytosol | 1.3.5.2 | air:NCTC12972_00690 | -
OPRT | PPi + H+ + Orotidylic acid <-> Orotate + PRPP | cytosol | 2.4.2.10 | air:NCTC12972_01675 | -

Subsystem: Pyrimidine metabolism